PS_utrecht_gapfilled_RCH2-glucose (NJPBioInfoProjects/bf768_final_project_psimiae_database): Transport, Mitochondrial
Organism: an organism or community that the file does not name
5 reactions and 1 gene.
The model file names no subsystems; reactions are grouped by the subsystem or pathway that their identifiers have in BiGG, VMH, KEGG or MetaCyc, so a group may be only a fragment of its pathway.

- H2O [extracellular space] <-> H2O [cytosol]. H2Ot5, no gene assigned.
- L-Aspartate [extracellular space] + H+ [extracellular space] <-> L-Aspartate [cytosol] + H+ [cytosol]. Aspartate-H+ symport, encoded by PS417_14300.
- L-Tryptophan [extracellular space] + H+ [extracellular space] <-> H+ [cytosol] + L-Tryptophan [cytosol]. L-tryptophan transport in via proton symport (EC 2.A.3.1.-), no gene assigned.
- L-Serine [extracellular space] + H+ [extracellular space] <-> L-Serine [cytosol] + H+ [cytosol]. SERt2 (EC 2.A.42.-.-), no gene assigned.
- L-Methionine [extracellular space] + H+ [extracellular space] <-> L-Methionine [cytosol] + H+ [cytosol]. L-methionine reversible transport via proton symport, no gene assigned.